Glyoxylate Metabolism in an organism or community that the file does not name
Subsystem of BIFADO (epalanques/MSBHH), a genome-scale metabolic model of an organism or community that the file does not name. It holds 3 reactions and 3 genes.

reaction | equation | compartment | EC | gene rule | PMID
lacaldehyde reductase (S-propane-1,2-diol forming) | H+ + NADH_C21H29N7O14P2 + L-Lactaldehyde_C3H6O2 ⇌ NAD+_C21H27N7O14P2 + (S)-Propane-1,2-diol_C3H8O2 | cytosol | 1.1.1.77 | BIFADO_00662 | -
Phosphoglycolate phosphatase | H2O_H2O + 2-Phosphoglycolate_C2H5O6P → Phosphate_H3O4P + Glycolate_C2H4O3 | cytosol | 3.1.3.18 | BIFADO_01174 | -
glycerate kinase | ATP_C10H16N5O13P3 + (R)-Glycerate_C3H6O4 → ADP_C10H15N5O10P2 + H+ + 3-Phospho-D-glycerate_C3H7O7P | cytosol | 2.7.1.31 | BIFADO_02365 | -